Terpenoid backbone biosynthesis in Saccharomyces cerevisiae S288C
Subsystem of The Consensus Genome-Scale Metabolic Model of Yeast (hongzhonglu/Unified_Yeast_GEMs_Database), a genome-scale metabolic model of Saccharomyces cerevisiae S288C. It holds 38 reactions and 16 genes.

reaction | equation | compartment | EC | gene rule | PMID
acetyl-CoA C-acetyltransferase | 2 acetyl-CoA <-> acetoacetyl-CoA + coenzyme A | cytoplasm | 2.3.1.9 | ERG10 | -
hydroxymethylglutaryl CoA synthase | acetoacetyl-CoA + acetyl-CoA + H2O -> 3-hydroxy-3-methylglutaryl-CoA + coenzyme A + H+ | cytoplasm | 2.3.3.10 | ERG13 | -
hydroxymethylglutaryl CoA reductase | 3-hydroxy-3-methylglutaryl-CoA + 2 H+ + 2 NADPH -> (R)-mevalonate + coenzyme A + 2 NADP(+) | cytoplasm | 1.1.1.34 | HMG1 | -
mevalonate kinase (atp) | (R)-mevalonate + ATP -> (R)-5-phosphomevalonic acid + ADP + H+ | cytoplasm | 2.7.1.36 | ERG12 | -
phosphomevalonate kinase | (R)-5-phosphomevalonic acid + ATP -> (R)-5-diphosphomevalonic acid + ADP | cytoplasm | 2.7.4.2 | ERG8 | -
mevalonate pyrophoshate decarboxylase | (R)-5-diphosphomevalonic acid + ATP -> ADP + carbon dioxide + isopentenyl diphosphate + phosphate | cytoplasm | 4.1.1.33 | MVD1 | -
dimethylallyltranstransferase | isopentenyl diphosphate + prenyl diphosphate(3-) -> diphosphate + geranyl diphosphate | cytoplasm | 2.5.1.1, 2.5.1.10 | ERG20 | -
geranyltranstransferase | geranyl diphosphate + isopentenyl diphosphate -> farnesyl diphosphate + diphosphate | cytoplasm | 2.5.1.1, 2.5.1.10 | ERG20 | -
farnesyltranstransferase | farnesyl diphosphate + isopentenyl diphosphate -> geranylgeranyl diphosphate + diphosphate | cytoplasm | 2.5.1.-, 2.5.1.1, 2.5.1.10, 2.5.1.29 | BTS1 | -
"(2E,6E)-farnesyl-diphosphate:isopentenyl-diphosphate farnesyltranstransferase (adding 4 isopentenyl units)" | farnesyl diphosphate + 4 isopentenyl diphosphate -> 4 diphosphate + heptaprenyl diphosphate | cytoplasm | 2.5.1.30 | yHMPu5000034615_Saturnispora_zaruensis@Seq_3517 | -
"(2E,6E)-farnesyl-diphosphate:isopentenyl-diphosphate farnesyltranstransferase (adding 7 isopentenyl units)" | farnesyl diphosphate + 7 isopentenyl diphosphate -> 7 diphosphate + decaprenyl diphosphate | cytoplasm | 2.5.1.91 | Schizosaccharomyces_pombe@Seq_4165 | -
isopentenyl-diphosphate D-isomerase | isopentenyl diphosphate <-> prenyl diphosphate(3-) | cytoplasm | 5.3.3.2 | IDI1 | -
mevalonate kinase (ctp) | (R)-mevalonate + CTP -> (R)-5-phosphomevalonic acid + CDP + H+ | cytoplasm | 2.7.1.36 | ERG12 | -
mevalonate kinase (gtp) | (R)-mevalonate + GTP -> (R)-5-phosphomevalonic acid + GDP + H+ | cytoplasm | 2.7.1.36 | ERG12 | -
mevalonate kinase (UTP) | (R)-mevalonate + UTP -> (R)-5-phosphomevalonic acid + H+ + UDP | cytoplasm | 2.7.1.36 | ERG12 | -
acetyl-CoA C-acetyltransferase | 2 acetyl-CoA <-> acetoacetyl-CoA + coenzyme A | mitochondrion | 2.3.1.9 | ERG10 | -
hydroxymethylglutaryl CoA synthase | acetoacetyl-CoA + acetyl-CoA + H2O -> 3-hydroxy-3-methylglutaryl-CoA + coenzyme A + H+ | mitochondrion | 2.3.3.10 | ERG13 | -
CAAX farnesyltransferase | 4-hydroxybenzoate + nonaprenyl diphosphate <-> diphosphate + 2 H+ + nonaprenyl 4-hydroxybenzoate | cytoplasm | 2.5.1.58 | RAM1 and RAM2 | -
cis-prenyltransferase step 01 | farnesyl diphosphate + isopentenyl diphosphate -> diphosphate + geranylgeranyl diphosphate | lipid particle | 2.5.1.87 | RER2 or SRT1 | -
cis-prenyltransferase step 02 | geranylgeranyl diphosphate + isopentenyl diphosphate -> diphosphate + pentaprenyl diphosphate | lipid particle | 2.5.1.87 | RER2 or SRT1 | -
cis-prenyltransferase step 03 | isopentenyl diphosphate + pentaprenyl diphosphate -> diphosphate + hexaprenyl diphosphate | lipid particle | 2.5.1.87 | RER2 or SRT1 | -
cis-prenyltransferase step 04 | hexaprenyl diphosphate + isopentenyl diphosphate -> diphosphate + heptaprenyl diphosphate | lipid particle | 2.5.1.87 | RER2 or SRT1 | -
cis-prenyltransferase step 05 | heptaprenyl diphosphate + isopentenyl diphosphate -> diphosphate + octaprenyl diphosphate | lipid particle | 2.5.1.87 | RER2 or SRT1 | -
cis-prenyltransferase step 06 | isopentenyl diphosphate + octaprenyl diphosphate -> diphosphate + nonaprenyl diphosphate | lipid particle | 2.5.1.87 | RER2 or SRT1 | -
cis-prenyltransferase step 07 | isopentenyl diphosphate + nonaprenyl diphosphate -> decaprenyl diphosphate + diphosphate | lipid particle | 2.5.1.87 | RER2 or SRT1 | -
cis-prenyltransferase step 08 | decaprenyl diphosphate + isopentenyl diphosphate -> diphosphate + undecaprenyl diphosphate | lipid particle | 2.5.1.87 | RER2 or SRT1 | -
cis-prenyltransferase step 09 | isopentenyl diphosphate + undecaprenyl diphosphate -> diphosphate + dodecaprenyl diphosphate | lipid particle | 2.5.1.87 | RER2 or SRT1 | -
cis-prenyltransferase step 10 | dodecaprenyl diphosphate + isopentenyl diphosphate -> diphosphate + tridecaprenyl diphosphate | lipid particle | 2.5.1.87 | RER2 or SRT1 | -
cis-prenyltransferase step 11 | isopentenyl diphosphate + tridecaprenyl diphosphate -> diphosphate + tetradecaprenyl diphosphate | lipid particle | 2.5.1.87 | RER2 or SRT1 | -
cis-prenyltransferase step 12 | isopentenyl diphosphate + tetradecaprenyl diphosphate -> diphosphate + pentadecaprenyl diphosphate | lipid particle | 2.5.1.87 | RER2 or SRT1 | -
cis-prenyltransferase step 13 | isopentenyl diphosphate + pentadecaprenyl diphosphate -> diphosphate + hexadecaprenyl diphosphate | lipid particle | 2.5.1.87 | RER2 or SRT1 | -
cis-prenyltransferase step 14 | hexadecaprenyl diphosphate + isopentenyl diphosphate <-> diphosphate + heptadecaprenyl diphosphate | lipid particle | 2.5.1.87 | RER2 or SRT1 | -
cis-prenyltransferase step 15 | heptadecaprenyl diphosphate + isopentenyl diphosphate <-> diphosphate + octadecaprenyl diphosphate | lipid particle | 2.5.1.87 | RER2 or SRT1 | -
cis-prenyltransferase step 16 | isopentenyl diphosphate + octadecaprenyl diphosphate -> diphosphate + nonadecaprenyl diphosphate | lipid particle | 2.5.1.87 | RER2 or SRT1 | -
cis-prenyltransferase step 17 | isopentenyl diphosphate + nonadecaprenyl diphosphate -> diphosphate + icosaprenyl diphosphate | lipid particle | 2.5.1.87 | RER2 or SRT1 | -
cis-prenyltransferase step 18 | icosaprenyl diphosphate + isopentenyl diphosphate -> diphosphate + henicosaprenyl diphosphate | lipid particle | 2.5.1.87 | RER2 or SRT1 | -
cis-prenyltransferase step 19 | henicosaprenyl diphosphate + isopentenyl diphosphate -> diphosphate + docosaprenyl diphosphate | lipid particle | 2.5.1.87 | RER2 or SRT1 | -
trans-pentaprenyltranstransferase | isopentenyl diphosphate + pentaprenyl diphosphate -> diphosphate + hexaprenyl diphosphate | mitochondrion | 2.5.1.- | COQ1 | -